Glycerophospholipid metabolism in an organism or community that the file does not name
Subsystem of SRR9275343.asm1 (Gibbons-Lab/2021_microbiome_course_data), a genome-scale metabolic model of an organism or community that the file does not name. It holds 87 reactions and 8 genes.
The model file names no subsystems; reactions are grouped by the subsystem or pathway that their identifiers have in BiGG, VMH, KEGG or MetaCyc, so a group may be only a fragment of its pathway.

1. 2-acyl-glycerophospho-ethanolamine acyltransferase (n-C12:0)
   2-Acyl-sn-glycero-3-phosphoethanolamine (n-C12:0) + ATP + Dodecanoate (n-C12:0) => AMP + Phosphatidylethanolamine (didodecanoyl, n-C12:0) + Diphosphate  (cytosol)
   Genes: k79_44_19

2. 2-acyl-glycerophospho-ethanolamine acyltransferase (n-C14:0)
   2-Acyl-sn-glycero-3-phosphoethanolamine (n-C14:0) + ATP + Tetradecanoate (n-C14:0) => AMP + Phosphatidylethanolamine (ditetradecanoyl, n-C14:0) + Diphosphate  (cytosol)
   Genes: k79_44_19

3. 2-acyl-glycerophospho-ethanolamine acyltransferase (n-C16:0), EC 2.3.1.40
   2-Acyl-sn-glycero-3-phosphoethanolamine (n-C16:0) + ATP + Hexadecanoate (n-C16:0) => AMP + Phosphatidylethanolamine (dihexadecanoyl, n-C16:0) + Diphosphate  (cytosol)
   Genes: k79_44_19

4. 2-acyl-glycerophospho-ethanolamine acyltransferase (n-C18:0), EC 2.3.1.40
   2-Acyl-sn-glycero-3-phosphoethanolamine (n-C18:0) + ATP + Octadecanoate (n-C18:0) => AMP + Phosphatidylethanolamine (dioctadecanoyl, n-C18:0) + Diphosphate  (cytosol)
   Genes: k79_44_19

5. 2-acyl-glycerophospho-ethanolamine acyltransferase (n-C18:1)
   2-Acyl-sn-glycero-3-phosphoethanolamine (n-C18:1) + ATP + Octadecenoate (n-C18:1) => AMP + Phosphatidylethanolamine (dioctadec-11-enoyl, n-C18:1) + Diphosphate  (cytosol)
   Genes: k79_44_19

6. 2-acyl-glycerophospho-glycerol acyltransferase (n-C12:0)
   2-Acyl-sn-glycero-3-phosphoglycerol (n-C12:0) + ATP + Dodecanoate (n-C12:0) => AMP + Phosphatidylglycerol (didodecanoyl, n-C12:0) + Diphosphate  (cytosol)
   Genes: k79_44_19

7. 2-acyl-glycerophospho-glycerol acyltransferase (n-C14:0)
   2-Acyl-sn-glycero-3-phosphoglycerol (n-C14:0) + ATP + Tetradecanoate (n-C14:0) => AMP + Phosphatidylglycerol (ditetradecanoyl, n-C14:0) + Diphosphate  (cytosol)
   Genes: k79_44_19

8. 2-acyl-glycerophospho-glycerol acyltransferase (n-C16:0)
   2-Acyl-sn-glycero-3-phosphoglycerol (n-C16:0) + ATP + Hexadecanoate (n-C16:0) => AMP + Phosphatidylglycerol (dihexadecanoyl, n-C16:0) + Diphosphate  (cytosol)
   Genes: k79_44_19

9. Cardiolipin synthase (n-C16:0)
   2 Phosphatidylglycerol (dihexadecanoyl, n-C16:0) <=> Cardiolipin (tetrahexadecanoyl, n-C16:0) + Glycerol  (cytosol)

10. CLS
   CDP-1,2-dihexadecanoylglycerol + Phosphatidylglycerol (dihexadecanoyl, n-C16:0) <=> Cardiolipin (tetrahexadecanoyl, n-C16:0) + CMP + H+  (cytosol)

11. 2-acyl-glycerophospho-glycerol acyltransferase (n-C18:0)
   2-Acyl-sn-glycero-3-phosphoglycerol (n-C18:0) + ATP + Octadecanoate (n-C18:0) => AMP + Phosphatidylglycerol (dioctadecanoyl, n-C18:0) + Diphosphate  (cytosol)
   Genes: k79_44_19

12. 2-acyl-glycerophospho-glycerol acyltransferase (n-C18:1)
   2-Acyl-sn-glycero-3-phosphoglycerol (n-C18:1) + ATP + Octadecenoate (n-C18:1) => AMP + Phosphatidylglycerol (dioctadec-11-enoyl, n-C18:1) + Diphosphate  (cytosol)
   Genes: k79_44_19

13. Diacylglycerol kinase (n-C14:0)
   1,2-Diacyl-sn-glycerol (ditetradecanoyl, n-C14:0) + ATP => ADP + H+ + 1,2-ditetradecanoyl-sn-glycerol 3-phosphate  (cytosol)

14. CDP-diacylglycerol synthetase (n-C14:0), EC 2.7.7.41
   CTP + H+ + 1,2-ditetradecanoyl-sn-glycerol 3-phosphate => CDP-1,2-ditetradecanoylglycerol + Diphosphate  (cytosol)
   Genes: k79_61_29

15. Phosphatidylglycerol synthase (n-C14:0)
   CDP-1,2-ditetradecanoylglycerol + Glycerol 3-phosphate => CMP + H+ + Phosphatidylglycerophosphate (ditetradecanoyl, n-C14:0)  (cytosol)
   Genes: k79_2_97 or k79_61_18

16. Diacylglycerol kinase (n-C14:1)
   1,2-Diacyl-sn-glycerol (ditetradec-7-enoyl, n-C14:1) + ATP => ADP + H+ + 1,2-ditetradec-7-enoyl-sn-glycerol 3-phosphate  (cytosol)

17. CDP-diacylglycerol synthetase (n-C14:1), EC 2.7.7.41
   CTP + H+ + 1,2-ditetradec-7-enoyl-sn-glycerol 3-phosphate => CDP-1,2-ditetradec-7-enoylglycerol + Diphosphate  (cytosol)
   Genes: k79_61_29

18. Phosphatidylglycerol synthase (n-C14:1)
   CDP-1,2-ditetradec-7-enoylglycerol + Glycerol 3-phosphate => CMP + H+ + Phosphatidylglycerophosphate (ditetradec-7-enoyl, n-C14:1)  (cytosol)
   Genes: k79_2_97 or k79_61_18

19. Diacylglycerol kinase (n-C16:0), EC 2.7.1.107
   1,2-Diacyl-sn-glycerol (dihexadecanoyl, n-C16:0) + ATP => ADP + H+ + 1,2-dihexadecanoyl-sn-glycerol 3-phosphate  (cytosol)
   Genes: k79_63_251

20. CDP-diacylglycerol synthetase (n-C16:0), EC 2.7.7.41
   CTP + H+ + 1,2-dihexadecanoyl-sn-glycerol 3-phosphate => CDP-1,2-dihexadecanoylglycerol + Diphosphate  (cytosol)
   Genes: k79_61_29

21. CDP-Diacylglycerol pyrophostatase (n-C16:0), EC 3.6.1.26
   CDP-1,2-dihexadecanoylglycerol + H2O => CMP + 2 H+ + 1,2-dihexadecanoyl-sn-glycerol 3-phosphate  (cytosol)

22. Phosphatidylglycerol synthase (n-C16:0), EC 2.7.8.5
   CDP-1,2-dihexadecanoylglycerol + Glycerol 3-phosphate => CMP + H+ + Phosphatidylglycerophosphate (dihexadecanoyl, n-C16:0)  (cytosol)
   Genes: k79_2_97 or k79_61_18

23. Diacylglycerol kinase (n-C16:1)
   1,2-Diacyl-sn-glycerol (dihexadec-9-enoyl, n-C16:1) + ATP => ADP + H+ + 1,2-dihexadec-9-enoyl-sn-glycerol 3-phosphate  (cytosol)

24. CDP-diacylglycerol synthetase (n-C16:1), EC 2.7.7.41
   CTP + H+ + 1,2-dihexadec-9-enoyl-sn-glycerol 3-phosphate => CDP-1,2-dihexadec-9-enoylglycerol + Diphosphate  (cytosol)
   Genes: k79_61_29

25. Phosphatidylglycerol synthase (n-C16:1), EC 2.7.8.5
   CDP-1,2-dihexadec-9-enoylglycerol + Glycerol 3-phosphate => CMP + H+ + Phosphatidylglycerophosphate (dihexadec-9-enoyl, n-C16:1)  (cytosol)
   Genes: k79_2_97 or k79_61_18

26. Diacylglycerol kinase (n-C18:0)
   1,2-Diacyl-sn-glycerol (dioctadecanoyl, n-C18:0) + ATP => ADP + H+ + 1,2-dioctadecanoyl-sn-glycerol 3-phosphate  (cytosol)

27. CDP-diacylglycerol synthetase (n-C18:0), EC 2.7.7.41
   CTP + H+ + 1,2-dioctadecanoyl-sn-glycerol 3-phosphate => CDP-1,2-dioctadecanoylglycerol + Diphosphate  (cytosol)
   Genes: k79_61_29

28. Phosphatidylglycerol synthase (n-C18:0), EC 2.7.8.5
   CDP-1,2-dioctadecanoylglycerol + Glycerol 3-phosphate => CMP + H+ + Phosphatidylglycerophosphate (dioctadecanoyl, n-C18:0)  (cytosol)
   Genes: k79_2_97 or k79_61_18

29. Diacylglycerol kinase (n-C18:1)
   1,2-Diacyl-sn-glycerol (dioctadec-11-enoyl, n-C18:1) + ATP => ADP + H+ + 1,2-dioctadec-11-enoyl-sn-glycerol 3-phosphate  (cytosol)

30. CDP-diacylglycerol synthetase (n-C18:1), EC 2.7.7.41
   CTP + H+ + 1,2-dioctadec-11-enoyl-sn-glycerol 3-phosphate => CDP-1,2-dioctadec-11-enoylglycerol + Diphosphate  (cytosol)
   Genes: k79_61_29

31. Phosphatidylglycerol synthase (n-C18:1), EC 2.7.8.5
   CDP-1,2-dioctadec-11-enoylglycerol + Glycerol 3-phosphate => CMP + H+ + Phosphatidylglycerophosphate (dioctadec-11-enoyl, n-C18:1)  (cytosol)
   Genes: k79_2_97 or k79_61_18

32. Glycerol 3 phosphate dehydrogenase  NAD, EC 1.1.1.8, 1.1.1.94
   Dihydroxyacetone phosphate + H+ + NADH <=> Glycerol 3-phosphate + NAD+  (cytosol)
   Genes: k79_63_205

33. Glycerol-3-phosphate acyltransferase (C12:0), EC 2.3.1.15
   Dodecanoyl-ACP (n-C12:0ACP) + Glycerol 3-phosphate => 1-dodecanoyl-sn-glycerol 3-phosphate + Acyl carrier protein  (cytosol)

34. 1-tetradecanoyl-sn-glycerol 3-phosphate O-acyltransferase (n-C12:0), EC 2.3.1.51
   1-dodecanoyl-sn-glycerol 3-phosphate + Dodecanoyl-ACP (n-C12:0ACP) => Acyl carrier protein + 1,2-didodecanoyl-sn-glycerol 3-phosphate  (cytosol)
   Genes: k79_2_86

35. CDP-diacylglycerol synthetase (n-C12:0), EC 2.7.7.41
   CTP + H+ + 1,2-didodecanoyl-sn-glycerol 3-phosphate => CDP-1,2-didodecanoylglycerol + Diphosphate  (cytosol)
   Genes: k79_61_29

36. Phosphatidylglycerol synthase (n-C12:0), EC 2.7.8.5
   CDP-1,2-didodecanoylglycerol + Glycerol 3-phosphate => CMP + H+ + Phosphatidylglycerophosphate (didodecanoyl, n-C12:0)  (cytosol)
   Genes: k79_2_97 or k79_61_18

37. Glycerol-3-phosphate acyltransferase (C14:1), EC 2.3.1.15
   Glycerol 3-phosphate + Cis-tetradec-7-enoyl-[acyl-carrier protein] (n-C14:1) => 1-tetradec-7-enoyl-sn-glycerol 3-phosphate + Acyl carrier protein  (cytosol)

38. 1-tetradec-7-enoyl-sn-glycerol 3-phosphate O-acyltransferase (n-C14:1), EC 2.3.1.51
   1-tetradec-7-enoyl-sn-glycerol 3-phosphate + Cis-tetradec-7-enoyl-[acyl-carrier protein] (n-C14:1) => Acyl carrier protein + 1,2-ditetradec-7-enoyl-sn-glycerol 3-phosphate  (cytosol)
   Genes: k79_2_86

39. Glycerol-3-phosphate acyltransferase (C16:1), EC 2.3.1.15
   Glycerol 3-phosphate + Cis-hexadec-9-enoyl-[acyl-carrier protein] (n-C16:1) => 1-hexadec-9-enoyl-sn-glycerol 3-phosphate + Acyl carrier protein  (cytosol)

40. 1-hexadec-7-enoyl-sn-glycerol 3-phosphate O-acyltransferase (n-C16:1), EC 2.3.1.51
   1-hexadec-9-enoyl-sn-glycerol 3-phosphate + Cis-hexadec-9-enoyl-[acyl-carrier protein] (n-C16:1) => Acyl carrier protein + 1,2-dihexadec-9-enoyl-sn-glycerol 3-phosphate  (cytosol)
   Genes: k79_2_86

41. Glycerophosphodiester phosphodiesterase (Glycerophosphocholine), EC 3.1.4.2, 3.1.4.46
   Sn-Glycero-3-phosphocholine + H2O => Choline + Glycerol 3-phosphate + H+  (cytosol)
   Genes: k79_63_263

42. Glycerophosphodiester phosphodiesterase (Glycerophosphoethanolamine), EC 3.1.4.2, 3.1.4.46
   Sn-Glycero-3-phosphoethanolamine + H2O => Ethanolamine + Glycerol 3-phosphate + H+  (cytosol)
   Genes: k79_63_263

43. Glycerophosphodiester phosphodiesterase (Glycerophosphoinositol), EC 3.1.4.44
   Sn-Glycero-3-phospho-1-inositol + H2O => Glycerol 3-phosphate + H+ + Myo-Inositol  (cytosol)
   Genes: k79_63_263

44. Lysophospholipase L2 (2-acylglycerophosphoglycerol, n-C14:1)
   2-Acyl-sn-glycero-3-phosphoglycerol (n-C14:1) + H2O => Glycerophosphoglycerol + H+ + Tetradecenoate (n-C14:1)  (cytosol)

45. Glycerophosphodiester phosphodiesterase (Glycerophosphoglycerol), EC 3.1.4.46
   Glycerophosphoglycerol + H2O => Glycerol 3-phosphate + Glycerol + H+  (cytosol)
   Genes: k79_63_263

46. 2-acyl-glycerophospho-ethanolamine acyltransferase (n-C14:1)
   2-Acyl-sn-glycero-3-phosphoethanolamine (n-C14:1) + ATP + Tetradecenoate (n-C14:1) => AMP + Phosphatidylethanolamine (ditetradec-7-enoyl, n-C14:1) + Diphosphate  (cytosol)
   Genes: k79_44_19

47. 2-acyl-glycerophospho-glycerol acyltransferase (n-C14:1)
   2-Acyl-sn-glycero-3-phosphoglycerol (n-C14:1) + ATP + Tetradecenoate (n-C14:1) => AMP + Phosphatidylglycerol (ditetradec-7-enoyl, n-C14:1) + Diphosphate  (cytosol)
   Genes: k79_44_19

48. Lysophospholipase L2 (2-acylglycerophosphoglycerol, n-C16:1)
   2-Acyl-sn-glycero-3-phosphoglycerol (n-C16:1) + H2O => Glycerophosphoglycerol + H+ + Hexadecenoate (n-C16:1)  (cytosol)

49. 2-acyl-glycerophospho-ethanolamine acyltransferase (n-C16:1)
   2-Acyl-sn-glycero-3-phosphoethanolamine (n-C16:1) + ATP + Hexadecenoate (n-C16:1) => AMP + Phosphatidylethanolamine (dihexadec-9enoyl, n-C16:1) + Diphosphate  (cytosol)
   Genes: k79_44_19

50. 2-acyl-glycerophospho-glycerol acyltransferase (n-C16:1)
   2-Acyl-sn-glycero-3-phosphoglycerol (n-C16:1) + ATP + Hexadecenoate (n-C16:1) => AMP + Phosphatidylglycerol (dihexadec-9-enoyl, n-C16:1) + Diphosphate  (cytosol)
   Genes: k79_44_19

51. Phosphatidate phosphatase (periplasmic, n-C14:1)
   H2O + 1,2-ditetradec-7-enoyl-sn-glycerol 3-phosphate => 1,2-Diacyl-sn-glycerol (ditetradec-7-enoyl, n-C14:1) + Phosphate  (periplasm)

52. Phosphatidate phosphatase (periplasmic, n-C16:0), EC 3.1.3.4
   H2O + 1,2-dihexadecanoyl-sn-glycerol 3-phosphate => 1,2-Diacyl-sn-glycerol (dihexadecanoyl, n-C16:0) + Phosphate  (periplasm)

53. Phosphatidate phosphatase (periplasmic, n-C16:1)
   H2O + 1,2-dihexadec-9-enoyl-sn-glycerol 3-phosphate => 1,2-Diacyl-sn-glycerol (dihexadec-9-enoyl, n-C16:1) + Phosphate  (periplasm)

54. Phosphatidylglycerol phosphate phosphatase (periplasm, n-C14:0), EC 3.1.3.27
   H2O + Phosphatidylglycerophosphate (didodecanoyl, n-C12:0) => Phosphatidylglycerol (didodecanoyl, n-C12:0) + Phosphate  (periplasm)

55. Phospholipase A1 (phosphatidylglycerol, n-C12:0) (periplasm)
   H2O + Phosphatidylglycerol (didodecanoyl, n-C12:0) => 2-Acyl-sn-glycero-3-phosphoglycerol (n-C12:0) + Dodecanoate (n-C12:0) + H+  (periplasm)

56. Phospholipase A2 (phosphatidylglycerol, n-C12:0) (periplasm)
   H2O + Phosphatidylglycerol (didodecanoyl, n-C12:0) => 1-Acyl-sn-glycero-3-phosphoglycerol (n-C12:0) + Dodecanoate (n-C12:0) + H+  (periplasm)

57. Lysophospholipase L1 (2-acylglycerophosphoglycerol, n-C12:0) (periplasm)
   1-Acyl-sn-glycero-3-phosphoglycerol (n-C12:0) + H2O => Dodecanoate (n-C12:0) + Glycerophosphoglycerol + H+  (periplasm)

58. Phosphatidylglycerol phosphate phosphatase (periplasm, n-C14:0)
   H2O + Phosphatidylglycerophosphate (ditetradecanoyl, n-C14:0) => Phosphatidylglycerol (ditetradecanoyl, n-C14:0) + Phosphate  (periplasm)

59. Cardiolipin synthase (periplasmic, n-C14:0)
   2 Phosphatidylglycerol (ditetradecanoyl, n-C14:0) <=> Cardiolipin (tetratetradecanoyl, n-C14:0) + Glycerol  (periplasm)

60. Cardiolipin hydrolase (periplasm, n-C14:0)
   Cardiolipin (tetratetradecanoyl, n-C14:0) + H2O => H+ + 1,2-ditetradecanoyl-sn-glycerol 3-phosphate + Phosphatidylglycerol (ditetradecanoyl, n-C14:0)  (periplasm)

61. Phosphatidate phosphatase (periplasmic, n-C14:0)
   H2O + 1,2-ditetradecanoyl-sn-glycerol 3-phosphate => 1,2-Diacyl-sn-glycerol (ditetradecanoyl, n-C14:0) + Phosphate  (periplasm)

62. Phospholipase A1 (phosphatidylglycerol, n-C14:0) (periplasm)
   H2O + Phosphatidylglycerol (ditetradecanoyl, n-C14:0) => 2-Acyl-sn-glycero-3-phosphoglycerol (n-C14:0) + H+ + Tetradecanoate (n-C14:0)  (periplasm)

63. Cardiolipin synthase (periplasmic, n-C18:0)
   2 Phosphatidylglycerol (dioctadecanoyl, n-C18:0) <=> Cardiolipin (tetraoctadecanoyl, n-C18:0) + Glycerol  (periplasm)

64. Cardiolipin hydrolase (periplasm, n-C18:0)
   Cardiolipin (tetraoctadecanoyl, n-C18:0) + H2O => H+ + 1,2-dioctadecanoyl-sn-glycerol 3-phosphate + Phosphatidylglycerol (dioctadecanoyl, n-C18:0)  (periplasm)

65. Phosphatidate phosphatase (periplasmic, n-C18:0)
   H2O + 1,2-dioctadecanoyl-sn-glycerol 3-phosphate => 1,2-Diacyl-sn-glycerol (dioctadecanoyl, n-C18:0) + Phosphate  (periplasm)

66. Phospholipase A1 (phosphatidylglycerol, n-C18:0) (periplasm)
   H2O + Phosphatidylglycerol (dioctadecanoyl, n-C18:0) => 2-Acyl-sn-glycero-3-phosphoglycerol (n-C18:0) + H+ + Octadecanoate (n-C18:0)  (periplasm)

67. Cardiolipin synthase (periplasmic, n-C18:1)
   2 Phosphatidylglycerol (dioctadec-11-enoyl, n-C18:1) <=> Cardiolipin (tetraoctadec-11-enoyl, n-C18:1) + Glycerol  (periplasm)

68. Cardiolipin hydrolase (periplasm, n-C18:1)
   Cardiolipin (tetraoctadec-11-enoyl, n-C18:1) + H2O => H+ + 1,2-dioctadec-11-enoyl-sn-glycerol 3-phosphate + Phosphatidylglycerol (dioctadec-11-enoyl, n-C18:1)  (periplasm)

69. Phosphatidate phosphatase (periplasmic, n-C18:1)
   H2O + 1,2-dioctadec-11-enoyl-sn-glycerol 3-phosphate => 1,2-Diacyl-sn-glycerol (dioctadec-11-enoyl, n-C18:1) + Phosphate  (periplasm)

70. Phospholipase A1 (phosphatidylglycerol, n-C18:1) (periplasm)
   H2O + Phosphatidylglycerol (dioctadec-11-enoyl, n-C18:1) => 2-Acyl-sn-glycero-3-phosphoglycerol (n-C18:1) + H+ + Octadecenoate (n-C18:1)  (periplasm)

71. Phosphatidylglycerol phosphate phosphatase (periplasm, n-C14:1)
   H2O + Phosphatidylglycerophosphate (ditetradec-7-enoyl, n-C14:1) => Phosphatidylglycerol (ditetradec-7-enoyl, n-C14:1) + Phosphate  (periplasm)

72. Phospholipase A1 (phosphatidylglycerol, n-C14:1) (periplasm)
   H2O + Phosphatidylglycerol (ditetradec-7-enoyl, n-C14:1) => 2-Acyl-sn-glycero-3-phosphoglycerol (n-C14:1) + H+ + Tetradecenoate (n-C14:1)  (periplasm)

73. Phosphatidylglycerol phosphate phosphatase (periplasm, n-C16:0), EC 3.1.3.27
   H2O + Phosphatidylglycerophosphate (dihexadecanoyl, n-C16:0) => Phosphatidylglycerol (dihexadecanoyl, n-C16:0) + Phosphate  (periplasm)

74. Phospholipase A1 (phosphatidylglycerol, n-C16:0) (periplasm)
   H2O + Phosphatidylglycerol (dihexadecanoyl, n-C16:0) => 2-Acyl-sn-glycero-3-phosphoglycerol (n-C16:0) + H+ + Hexadecanoate (n-C16:0)  (periplasm)

75. Phosphatidylglycerol phosphate phosphatase (periplasm, n-C16:1), EC 3.1.3.27
   H2O + Phosphatidylglycerophosphate (dihexadec-9-enoyl, n-C16:1) => Phosphatidylglycerol (dihexadec-9-enoyl, n-C16:1) + Phosphate  (periplasm)

76. Phospholipase A1 (phosphatidylglycerol, n-C16:1) (periplasm)
   H2O + Phosphatidylglycerol (dihexadec-9-enoyl, n-C16:1) => 2-Acyl-sn-glycero-3-phosphoglycerol (n-C16:1) + H+ + Hexadecenoate (n-C16:1)  (periplasm)

77. Phosphatidylglycerol phosphate phosphatase (periplasm, n-C18:0), EC 3.1.3.27
   H2O + Phosphatidylglycerophosphate (dioctadecanoyl, n-C18:0) => Phosphatidylglycerol (dioctadecanoyl, n-C18:0) + Phosphate  (periplasm)

78. Phosphatidylglycerol phosphate phosphatase (periplasm, n-C18:1), EC 3.1.3.27
   H2O + Phosphatidylglycerophosphate (dioctadec-11-enoyl, n-C18:1) => Phosphatidylglycerol (dioctadec-11-enoyl, n-C18:1) + Phosphate  (periplasm)

79. Phospholipase A1 (phosphatidylethanolamine, n-C12:0) (periplasm)
   H2O + Phosphatidylethanolamine (didodecanoyl, n-C12:0) => 2-Acyl-sn-glycero-3-phosphoethanolamine (n-C12:0) + Dodecanoate (n-C12:0) + H+  (periplasm)

80. Phospholipase A1 (phosphatidylethanolamine, n-C14:0) (periplasm)
   H2O + Phosphatidylethanolamine (ditetradecanoyl, n-C14:0) => 2-Acyl-sn-glycero-3-phosphoethanolamine (n-C14:0) + H+ + Tetradecanoate (n-C14:0)  (periplasm)

81. Phospholipase A1 (phosphatidylethanolamine, n-C14:1) (periplasm)
   H2O + Phosphatidylethanolamine (ditetradec-7-enoyl, n-C14:1) => 2-Acyl-sn-glycero-3-phosphoethanolamine (n-C14:1) + H+ + Tetradecenoate (n-C14:1)  (periplasm)

82. Phospholipase A1 (phosphatidylethanolamine, n-C16:0) (periplasm), EC 3.1.1.32
   H2O + Phosphatidylethanolamine (dihexadecanoyl, n-C16:0) => 2-Acyl-sn-glycero-3-phosphoethanolamine (n-C16:0) + H+ + Hexadecanoate (n-C16:0)  (periplasm)

83. Phospholipase A1 (phosphatidylethanolamine, n-C16:1) (periplasm)
   H2O + Phosphatidylethanolamine (dihexadec-9enoyl, n-C16:1) => 2-Acyl-sn-glycero-3-phosphoethanolamine (n-C16:1) + H+ + Hexadecenoate (n-C16:1)  (periplasm)

84. Phospholipase A1 (phosphatidylethanolamine, n-C18:0) (periplasm), EC 3.1.1.32
   H2O + Phosphatidylethanolamine (dioctadecanoyl, n-C18:0) => 2-Acyl-sn-glycero-3-phosphoethanolamine (n-C18:0) + H+ + Octadecanoate (n-C18:0)  (periplasm)

85. Phospholipase A1 (phosphatidylethanolamine, n-C18:1) (periplasm)
   H2O + Phosphatidylethanolamine (dioctadec-11-enoyl, n-C18:1) => 2-Acyl-sn-glycero-3-phosphoethanolamine (n-C18:1) + H+ + Octadecenoate (n-C18:1)  (periplasm)

86. Phospholipase A2 (phosphatidate, n-C12:0) (periplasm), EC 3.1.1.4
   H2O + 1,2-didodecanoyl-sn-glycerol 3-phosphate => 1-dodecanoyl-sn-glycerol 3-phosphate + Dodecanoate (n-C12:0) + H+  (periplasm)

87. Lysophospholipase L1 (2-acylglycerophosphotidate, n-C12:0) (periplasm), EC 3.1.1.5
   1-dodecanoyl-sn-glycerol 3-phosphate + H2O => Dodecanoate (n-C12:0) + Glycerol 3-phosphate + H+  (periplasm)

Genes: k79_44_19, k79_2_86, k79_63_251, k79_61_29, k79_63_205, k79_63_263, k79_2_97, k79_61_18